SRR9275262.asm1 (Gibbons-Lab/2021_microbiome_course_data): Alginate biosynthesis
Organism: an organism or community that the file does not name
4 reactions and 2 genes.
The model file names no subsystems; reactions are grouped by the subsystem or pathway that their identifiers have in BiGG, VMH, KEGG or MetaCyc, so a group may be only a fragment of its pathway.

reaction | equation | compartment | EC | gene rule | PMID
GDPMANNDH: GDP mannose 6 dehydrogenase | GDP-D-mannose + H2O + 2 Nicotinamide adenine dinucleotide → GDP D mannuronate + 3 H+ + 2 Nicotinamide adenine dinucleotide - reduced | cytosol | - | k141_129_35 | -
PALGSKT: Prealginate biosynthesis from KT2440 | 5 GDP D mannuronate [cytosol] + H2O [cytosol] → 5 GDP [cytosol] + 5 H+ [periplasm] + Prealginate KT2440 beta 1 4 linked copolymers of beta D mannuronic acid 5 units [periplasm] | several | - | - | -
ALGAC5: O Acetylation of Alginate  5 units   acetyl coa dependent | 5 Acetyl-CoA [cytosol] + Prealginate KT2440 beta 1 4 linked copolymers of beta D mannuronic acid 5 units [periplasm] → Alginate 5 units of D mannuronate completelly acetylated [periplasm] + 5 Coenzyme A [cytosol] | several | - | k141_145_4 | -
ALGSex6: Alginate secretion  AlgE dependent | Alginate 5 units of D mannuronate completelly acetylated [periplasm] → Alginate 5 units of D mannuronate completelly acetylated [extracellular space] | several | - | - | -

Genes: k141_145_4, k141_129_35